One subsystem of panAcinetobacter_lwoffii (opencobra/cobratoolbox), a genome-scale metabolic model of Acinetobacter lwoffii WJ10621: 11 reactions and 10 genes.

1. adenylsuccinate lyase, EC 4.3.2.2
   N6-(1,2-Dicarboxyethyl)-AMP <=> AMP + Fumarate  (cytosol)
   Genes: 1046625.3.peg.2074

2. adenylosuccinate lyase, EC 4.3.2.2
   (S)-2-[5-Amino-1-(5-phospho-D-ribosyl)imidazole-4-carboxamido]succinate <=> 5-Amino-1-(5-Phospho-D-ribosyl)imidazole-4-carboxamide + Fumarate  (cytosol)
   Genes: 1046625.3.peg.2074

3. Phosphoribosylaminoimidazolecarboxamide Formyltransferase, EC 2.1.2.3
   10-Formyltetrahydrofolate + 5-Amino-1-(5-Phospho-D-ribosyl)imidazole-4-carboxamide <=> 5-Formamido-1-(5-phospho-D-ribosyl)imidazole-4-carboxamide + 5,6,7,8-Tetrahydrofolate  (cytosol)
   Genes: 1046625.3.peg.923

4. IMP Cyclohydrolase, EC 2.1.2.3, 3.5.4.10
   H2O + IMP <=> 5-Formamido-1-(5-phospho-D-ribosyl)imidazole-4-carboxamide  (cytosol)
   Genes: 1046625.3.peg.923

5. Glutamine Phosphoribosyldiphosphate Amidotransferase, EC 2.4.2.14
   L-glutamine + H2O + 5-Phospho-alpha-D-ribose 1-diphosphate => L-glutamate + Diphosphate + 5-Phospho-beta-D-ribosylamine  (cytosol)
   Genes: 1046625.3.peg.980

6. phosphoribosylglycinamide synthetase
   ATP + Glycine + 5-Phospho-beta-D-ribosylamine => ADP + N1-(5-Phospho-D-ribosyl)glycinamide + H+ + phosphate  (cytosol)
   Genes: 1046625.3.peg.924

7. phosphoribosylglycinamide formyltransferase, irreversible
   10-Formyltetrahydrofolate + N1-(5-Phospho-D-ribosyl)glycinamide => N2-Formyl-N1-(5-phospho-D-ribosyl)glycinamide + H+ + 5,6,7,8-Tetrahydrofolate  (cytosol)
   Genes: 1046625.3.peg.281 or 1046625.3.peg.45

8. Phosphoribosylformylglycinamidine Synthase, EC 6.3.5.3
   ATP + N2-Formyl-N1-(5-phospho-D-ribosyl)glycinamide + L-glutamine + H2O => ADP + 2-(Formamido)-N1-(5-phospho-D-ribosyl)acetamidine + L-glutamate + H+ + phosphate  (cytosol)
   Genes: 1046625.3.peg.71

9. phosphoribosylaminoimidazole synthase, EC 6.3.3.1
   ATP + 2-(Formamido)-N1-(5-phospho-D-ribosyl)acetamidine => ADP + 5-amino-1-(5-phospho-D-ribosyl)imidazole + 2 H+ + phosphate  (cytosol)
   Genes: 1046625.3.peg.46

10. GAR transformylase-T, EC 2.1.2, 2.1.2.-
   ATP + Formate + N1-(5-Phospho-D-ribosyl)glycinamide => ADP + N2-Formyl-N1-(5-phospho-D-ribosyl)glycinamide + H+ + phosphate  (cytosol)
   Genes: g.23426.CDS.491

11. phosphoribosylaminoimidazolesuccinocarboxamide synthase, EC 6.3.2.6
   5-amino-1-(5-phospho-D-ribosyl)imidazole-4-carboxylate + L-aspartate + ATP => (S)-2-[5-Amino-1-(5-phospho-D-ribosyl)imidazole-4-carboxamido]succinate + ADP + H+ + phosphate  (cytosol)
   Genes: g.23426.CDS.333

Subsystem: Purine synthesis